One subsystem of Cylindrospermopsis_raciborskii_CS-505_net_KBase_model (jackmeersman/ComputationalBiologyResearch), a genome-scale metabolic model of Cylindrospermopsis raciborskii: 87 reactions and 71 genes.
The model file names no subsystems; reactions are grouped by the subsystem or pathway that their identifiers have in BiGG, VMH, KEGG or MetaCyc, so a group may be only a fragment of its pathway.

- 2 H+ [cytosol_0] + H2 [cytosol_0] + Ubiquinone-8 [cytosol_0] → 2 H+ [extracellular_0] + Ubiquinol-8 [cytosol_0]. hydrogenase (ubiquinone-8: 2 protons) (EC 1.18.99.1), encoded by ((kb|g.2127.peg.2779) and (kb|g.2127.peg.2917)) or ((kb|g.2127.peg.1470)).
- H2O [cytosol_0] + ATP [cytosol_0] + Pb [cytosol_0] → ADP [cytosol_0] + Phosphate [cytosol_0] + H+ [cytosol_0] + Pb [extracellular_0]. Lead (Pb+2) ABC transporter, encoded by kb|g.2127.peg.361.
- H2O [cytosol_0] + ATP [cytosol_0] + L-alanylglycine [extracellular_0] → ADP [cytosol_0] + Phosphate [cytosol_0] + H+ [cytosol_0] + L-alanylglycine [cytosol_0]. oligopeptide transporting ATPase (EC 3.6.3.23, 3.A.1.5.-), encoded by ((kb|g.2127.peg.3030 or kb|g.2127.peg.3691)) or ((kb|g.2127.peg.192 or kb|g.2127.peg.1949)).
- H2O [cytosol_0] + ATP [cytosol_0] + ala-L-Thr-L [extracellular_0] → ADP [cytosol_0] + Phosphate [cytosol_0] + H+ [cytosol_0] + ala-L-Thr-L [cytosol_0]. Dipeptide transport via ABC system (ala-thr) (EC 3.A.1.5.-), encoded by ((kb|g.2127.peg.3691 or kb|g.2127.peg.3030)) or ((kb|g.2127.peg.192 or kb|g.2127.peg.1949)).
- PPi [cytosol_0] + H+ [cytosol_0] → PPi [extracellular_0] + H+ [extracellular_0]. phosphate ABC transporter permease protein, encoded by kb|g.2127.peg.2784.
- H2O [cytosol_0] + ATP [cytosol_0] + ala-L-glu-L [extracellular_0] → ADP [cytosol_0] + Phosphate [cytosol_0] + H+ [cytosol_0] + ala-L-glu-L [cytosol_0]. Dipeptide transport via ABC system (ala-glu) (EC 3.A.1.5.-), encoded by ((kb|g.2127.peg.3691 or kb|g.2127.peg.3030)) or ((kb|g.2127.peg.192 or kb|g.2127.peg.1949)).
- H2O [cytosol_0] + ATP [cytosol_0] + Cd2+ [cytosol_0] → ADP [cytosol_0] + Phosphate [cytosol_0] + H+ [cytosol_0] + Cd2+ [extracellular_0]. Cadmium translocating P type ATPase (EC 3.6.3.3, 3.6.3.46, 3.A.3.-.-), encoded by kb|g.2127.peg.361.
- H+ [extracellular_0] + K+ [extracellular_0] + Cd2+ [cytosol_0] ⇌ H+ [cytosol_0] + K+ [cytosol_0] + Cd2+ [extracellular_0]. cadminum transport out via antiport, encoded by kb|g.2127.peg.814.
- H2O [cytosol_0] + ATP [cytosol_0] + Cbl [extracellular_0] → ADP [cytosol_0] + Phosphate [cytosol_0] + H+ [cytosol_0] + Cbl [cytosol_0]. Cob(1)alamin transport via ABC system (EC 3.6.3.33), encoded by kb|g.2127.peg.601.
- H2O [cytosol_0] + ATP [cytosol_0] + Glycerol-3-phosphate [extracellular_0] → ADP [cytosol_0] + Phosphate [cytosol_0] + H+ [cytosol_0] + Glycerol-3-phosphate [cytosol_0]. ATP phosphohydrolase glycerol 3 phosphate importing (EC 3.6.3.20, 7.6.2.j), encoded by kb|g.2127.peg.3709.
- H2O [cytosol_0] → H2O [extracellular_0]. H2Ot5, encoded by unknown gene.
- Ca2+ [cytosol_0] + H+ [extracellular_0] ⇌ Ca2+ [extracellular_0] + H+ [cytosol_0]. calcium transport in/out via proton antiporter (EC 2.A.19.-.-), encoded by kb|g.2127.peg.1635.
- NADH [cytosol_0] + NADP [cytosol_0] + 2 H+ [extracellular_0] ⇌ NAD [cytosol_0] + NADPH [cytosol_0] + 2 H+ [cytosol_0]. NAD(P) transhydrogenase (EC 1.6.1.1), encoded by (kb|g.2127.peg.798) and (kb|g.2127.peg.812 or kb|g.2127.peg.929).
- H2O [cytosol_0] + ATP [cytosol_0] + L-Leucine [extracellular_0] → ADP [cytosol_0] + Phosphate [cytosol_0] + H+ [cytosol_0] + L-Leucine [cytosol_0]. nonpolar amino acid transporting ATPase (EC 3.6.3.22), encoded by ((kb|g.2127.peg.373)) or ((kb|g.2127.peg.1382)) or ((kb|g.2127.peg.962)) or ((kb|g.2127.peg.183)) or ((kb|g.2127.peg.591 or kb|g.2127.peg.763)).
- H2O [cytosol_0] + ATP [cytosol_0] + Cys-Gly [extracellular_0] → ADP [cytosol_0] + Phosphate [cytosol_0] + H+ [cytosol_0] + Cys-Gly [cytosol_0]. oligopeptide transporting ATPase (EC 3.6.3.23, 3.A.1.5.-), encoded by ((kb|g.2127.peg.3030 or kb|g.2127.peg.3691)) or ((kb|g.2127.peg.1949 or kb|g.2127.peg.192)).
- NH3 [extracellular_0] ⇌ NH3 [cytosol_0]. Ammonia transport via diffusion, encoded by kb|g.2127.peg.2108.
- H2O [cytosol_0] + ATP [cytosol_0] + hexanesulfonate [extracellular_0] → ADP [cytosol_0] + Phosphate [cytosol_0] + H+ [cytosol_0] + hexanesulfonate [cytosol_0]. hexanesulfonate transport via ABC system, encoded by kb|g.2127.peg.1245.
- H2O [cytosol_0] + ATP [cytosol_0] + Gly-Met [extracellular_0] → ADP [cytosol_0] + Phosphate [cytosol_0] + H+ [cytosol_0] + Gly-Met [cytosol_0]. oligopeptide transporting ATPase (EC 3.6.3.23, 3.A.1.5.-), encoded by ((kb|g.2127.peg.3030 or kb|g.2127.peg.3691)) or ((kb|g.2127.peg.1949 or kb|g.2127.peg.192)).
- H2O [cytosol_0] + ATP [cytosol_0] + Phosphate [extracellular_0] ⇌ ADP [cytosol_0] + 2 Phosphate [cytosol_0] + H+ [cytosol_0]. phosphate transporting ATPase (EC 3.6.3.27, 3.A.1.7.-, 7.3.2.1), encoded by (kb|g.2127.peg.1042) and (kb|g.2127.peg.1173 or kb|g.2127.peg.2655) and (kb|g.2127.peg.1171) and (kb|g.2127.peg.526 or kb|g.2127.peg.1474).
- 0.5 O2 [cytosol_0] + 2.5 H+ [cytosol_0] + Ubiquinol-8 [cytosol_0] → H2O [cytosol_0] + 2.5 H+ [extracellular_0] + Ubiquinone-8 [cytosol_0]. cytochrome oxidase bo3 (ubiquinol-8: 2.5 protons), encoded by ((kb|g.2127.peg.1470) and (kb|g.2127.peg.1327)) or ((kb|g.2127.peg.2097)).
- H2O [cytosol_0] + ATP [cytosol_0] + ala-L-asp-L [extracellular_0] → ADP [cytosol_0] + Phosphate [cytosol_0] + H+ [cytosol_0] + ala-L-asp-L [cytosol_0]. oligopeptide transporting ATPase (EC 3.6.3.23, 3.A.1.5.-), encoded by ((kb|g.2127.peg.3691 or kb|g.2127.peg.3030)) or ((kb|g.2127.peg.1949 or kb|g.2127.peg.192)).
- NADH [cytosol_0] + 3.8 H+ [cytosol_0] + 2-Demethylmenaquinone 8 [cytosol_0] ⇌ NAD [cytosol_0] + 2.8 H+ [extracellular_0] + 2-Demethylmenaquinol 8 [cytosol_0]. NADH dehydrogenase (demethylmenaquinone-8 & 2.8 protons) (EC 1.6.5.3), encoded by (kb|g.2127.peg.2015) and (kb|g.2127.peg.230 or kb|g.2127.peg.534).
- H2O [cytosol_0] + ATP [cytosol_0] + ethanesulfonate [extracellular_0] → ADP [cytosol_0] + Phosphate [cytosol_0] + H+ [cytosol_0] + ethanesulfonate [cytosol_0]. ethanesulfonate transport via ABC system, encoded by kb|g.2127.peg.1245.
- H2O [cytosol_0] + ATP [cytosol_0] + Taurine [extracellular_0] → ADP [cytosol_0] + Phosphate [cytosol_0] + H+ [cytosol_0] + Taurine [cytosol_0]. ATP phosphohydrolase taurine importing (EC 3.6.3.36, 3.A.1.17.-), encoded by ((kb|g.2127.peg.1245)) or ((kb|g.2127.peg.1727 or kb|g.2127.peg.3454 or kb|g.2127.peg.1259)).
- H2O [cytosol_0] + ATP [cytosol_0] + Gly-Phe [extracellular_0] → ADP [cytosol_0] + Phosphate [cytosol_0] + H+ [cytosol_0] + Gly-Phe [cytosol_0]. Gly-Phe ABC transporters (EC 3.A.1.5.-), encoded by ((kb|g.2127.peg.3691 or kb|g.2127.peg.3030)) or ((kb|g.2127.peg.1949 or kb|g.2127.peg.192)).
- H2O [cytosol_0] + ATP [cytosol_0] + Gly-Cys [extracellular_0] → ADP [cytosol_0] + Phosphate [cytosol_0] + H+ [cytosol_0] + Gly-Cys [cytosol_0]. Gly-Cys ABC transporters (EC 3.A.1.5.-), encoded by ((kb|g.2127.peg.3030 or kb|g.2127.peg.3691)) or ((kb|g.2127.peg.1949 or kb|g.2127.peg.192)).
- NADH [cytosol_0] + 4.5 H+ [cytosol_0] + Ubiquinone-8 [cytosol_0] ⇌ NAD [cytosol_0] + 3.5 H+ [extracellular_0] + Ubiquinol-8 [cytosol_0]. NADH dehydrogenase (ubiquinone-8 & 3.5 protons) (EC 1.6.5.3), encoded by (kb|g.2127.peg.230 or kb|g.2127.peg.534) and (kb|g.2127.peg.2015).
- H2O [cytosol_0] + ATP [cytosol_0] + Gly-Gln [extracellular_0] → ADP [cytosol_0] + Phosphate [cytosol_0] + H+ [cytosol_0] + Gly-Gln [cytosol_0]. oligopeptide transporting ATPase (EC 3.6.3.23, 3.A.1.5.-), encoded by ((kb|g.2127.peg.3691 or kb|g.2127.peg.3030)) or ((kb|g.2127.peg.1949 or kb|g.2127.peg.192)).
- H2O [cytosol_0] + ATP [cytosol_0] + K+ [extracellular_0] → ADP [cytosol_0] + Phosphate [cytosol_0] + H+ [cytosol_0] + K+ [cytosol_0]. K importing ATPase (EC 3.6.3.10, 3.6.3.12, 7.2.2.d), encoded by ((kb|g.2127.peg.890)) or ((kb|g.2127.peg.369)) or ((kb|g.2127.peg.609)).
- Arsenate [cytosol_0] → Arsenate [extracellular_0]. Arsenate transporter, encoded by kb|g.2127.peg.2046.
- H2O [cytosol_0] + ATP [cytosol_0] + Isethionate [extracellular_0] → ADP [cytosol_0] + Phosphate [cytosol_0] + H+ [cytosol_0] + Isethionate [cytosol_0]. Isethionate transport via ABC system, encoded by kb|g.2127.peg.1245.
- H2O [cytosol_0] + ATP [cytosol_0] + butanesulfonate [extracellular_0] → ADP [cytosol_0] + Phosphate [cytosol_0] + H+ [cytosol_0] + butanesulfonate [cytosol_0]. butanesulfonate transport via ABC system, encoded by kb|g.2127.peg.1245.
- Phosphate [cytosol_0] + H+ [cytosol_0] → Phosphate [extracellular_0] + H+ [extracellular_0]. Inorganic phosphate transporter (EC 2.A.20.-.-), encoded by kb|g.2127.peg.2784.
- H2O [cytosol_0] + ATP [cytosol_0] + Gly-Tyr [extracellular_0] → ADP [cytosol_0] + Phosphate [cytosol_0] + H+ [cytosol_0] + Gly-Tyr [cytosol_0]. Gly-Try ABC transporters (EC 3.A.1.5.-), encoded by ((kb|g.2127.peg.3691 or kb|g.2127.peg.3030)) or ((kb|g.2127.peg.192 or kb|g.2127.peg.1949)).
- H2O [cytosol_0] + ATP [cytosol_0] + Sulfate [extracellular_0] → ADP [cytosol_0] + Phosphate [cytosol_0] + Sulfate [cytosol_0] + H+ [cytosol_0]. sulfate transporting ATPase (EC 3.6.3.25), encoded by (kb|g.2127.peg.2196 or kb|g.2127.peg.2780) and (kb|g.2127.peg.2043) and (kb|g.2127.peg.1289 or kb|g.2127.peg.2090) and (kb|g.2127.peg.2311).
- Sulfate [extracellular_0] + H+ [extracellular_0] ⇌ Sulfate [cytosol_0] + H+ [cytosol_0]. sulfate transport in via proton symport (EC 2.A.53.-.-), encoded by kb|g.2127.peg.2719.
- H2O [cytosol_0] + ATP [cytosol_0] + fe3 [extracellular_0] → ADP [cytosol_0] + Phosphate [cytosol_0] + H+ [cytosol_0] + fe3 [cytosol_0]. ATP phosphohydrolase ferric ion transporting (EC 3.6.3.30, 7.2.2.e), encoded by unknown gene.
- H+ [cytosol_0] + Na+ [extracellular_0] ⇌ H+ [extracellular_0] + Na+ [cytosol_0]. Proton sodium antiport, encoded by ((kb|g.2127.peg.559)) or ((kb|g.2127.peg.2512)) or ((kb|g.2127.peg.2512)).
- Co2+ [cytosol_0] ⇌ Co2+ [extracellular_0]. cobalt transport in/out via permease (no H+), encoded by kb|g.2127.peg.2732.
- Cl- [cytosol_0] ⇌ Cl- [extracellular_0]. chlorideion transport out via diffusion, encoded by kb|g.2127.peg.2155 or kb|g.2127.peg.1392.
- H2O [cytosol_0] + ATP [cytosol_0] + Hg2+ [cytosol_0] → ADP [cytosol_0] + Phosphate [cytosol_0] + H+ [cytosol_0] + Hg2+ [extracellular_0]. Mercury (Hg+2) ABC transporter, encoded by kb|g.2127.peg.361.
- H2O [cytosol_0] + ATP [cytosol_0] + Ala-Leu [extracellular_0] → ADP [cytosol_0] + Phosphate [cytosol_0] + H+ [cytosol_0] + Ala-Leu [cytosol_0]. oligopeptide transporting ATPase (EC 3.6.3.23, 3.A.1.5.-), encoded by ((kb|g.2127.peg.3030 or kb|g.2127.peg.3691)) or ((kb|g.2127.peg.192 or kb|g.2127.peg.1949)).
- H2O [cytosol_0] + ATP [cytosol_0] + Nitrate [extracellular_0] → ADP [cytosol_0] + Phosphate [cytosol_0] + H+ [cytosol_0] + Nitrate [cytosol_0]. nitrate transporting ATPase (EC 3.6.3.26, 7.3.2.e), encoded by kb|g.2127.peg.1259 or kb|g.2127.peg.3454 or kb|g.2127.peg.1727.
- H2O [cytosol_0] + ATP [cytosol_0] + L-Cysteate [extracellular_0] → ADP [cytosol_0] + Phosphate [cytosol_0] + H+ [cytosol_0] + L-Cysteate [cytosol_0]. cysteate transport via ABC system, encoded by kb|g.2127.peg.1245.
- H2O [cytosol_0] + ATP [cytosol_0] + gly-asp-L [extracellular_0] → ADP [cytosol_0] + Phosphate [cytosol_0] + H+ [cytosol_0] + gly-asp-L [cytosol_0]. oligopeptide transporting ATPase (EC 3.6.3.23), encoded by ((kb|g.2127.peg.3030 or kb|g.2127.peg.3691)) or ((kb|g.2127.peg.192 or kb|g.2127.peg.1949)).
- 2 H+ [cytosol_0] + H2 [cytosol_0] + 2-Demethylmenaquinone 8 [cytosol_0] → 2 H+ [extracellular_0] + 2-Demethylmenaquinol 8 [cytosol_0]. Hydrogenase (Demethylmenaquinone-8: 2 protons) (EC 1.18.99.1), encoded by (kb|g.2127.peg.2917) and (kb|g.2127.peg.2779).
- H2O [cytosol_0] + ATP [cytosol_0] + MOPS [extracellular_0] → ADP [cytosol_0] + Phosphate [cytosol_0] + H+ [cytosol_0] + MOPS [cytosol_0]. MOPS transport via ABC system, encoded by kb|g.2127.peg.1245.
- H2O [cytosol_0] + ATP [cytosol_0] + Sulfoacetate [extracellular_0] → ADP [cytosol_0] + Phosphate [cytosol_0] + H+ [cytosol_0] + Sulfoacetate [cytosol_0]. sulfoacetate transport via ABC system, encoded by kb|g.2127.peg.1245.
- H2O [cytosol_0] + ATP [cytosol_0] + gly-pro-L [extracellular_0] → ADP [cytosol_0] + Phosphate [cytosol_0] + H+ [cytosol_0] + gly-pro-L [cytosol_0]. Dipeptide transport via ABC system (gly-pro-L) (EC 3.A.1.5.-), encoded by ((kb|g.2127.peg.3030 or kb|g.2127.peg.3691)) or ((kb|g.2127.peg.1949 or kb|g.2127.peg.192)).
- 0.5 O2 [cytosol_0] + 6 H+ [cytosol_0] + 2 Cytochrome c2+ [cytosol_0] ⇌ H2O [cytosol_0] + 4 H+ [extracellular_0] + 2 Cytochrome c3+ [cytosol_0]. cytochrome-c oxidase (H+/e- = 2) (EC 1.9.3.1), encoded by (kb|g.2127.peg.3601 or kb|g.2127.peg.2626 or kb|g.2127.peg.2516) and (kb|g.2127.peg.3751 or kb|g.2127.peg.2428 or kb|g.2127.peg.2510) and (kb|g.2127.peg.3712 or kb|g.2127.peg.2642 or kb|g.2127.peg.2751).
- H2O [cytosol_0] + ATP [cytosol_0] + H2S2O3 [extracellular_0] → ADP [cytosol_0] + Phosphate [cytosol_0] + H+ [cytosol_0] + H2S2O3 [cytosol_0]. thiosulfate transport via ABC system (EC 3.6.3.25, 7.3.2.d), encoded by ((kb|g.2127.peg.2780 or kb|g.2127.peg.2196)) or ((kb|g.2127.peg.2090 or kb|g.2127.peg.1289)).
- H2O [cytosol_0] + ATP [cytosol_0] + Gly-Leu [extracellular_0] → ADP [cytosol_0] + Phosphate [cytosol_0] + H+ [cytosol_0] + Gly-Leu [cytosol_0]. Gly-Leu ABC transporters (EC 3.A.1.5.-), encoded by ((kb|g.2127.peg.3691 or kb|g.2127.peg.3030)) or ((kb|g.2127.peg.1949 or kb|g.2127.peg.192)).
- H+ [extracellular_0] + L-Tyrosine [extracellular_0] ⇌ H+ [cytosol_0] + L-Tyrosine [cytosol_0]. TYRt6 (EC 2.A.3.1.-), encoded by kb|g.2127.peg.1976.
- H2O [cytosol_0] + ATP [cytosol_0] + L-Isoleucine [extracellular_0] → ADP [cytosol_0] + Phosphate [cytosol_0] + H+ [cytosol_0] + L-Isoleucine [cytosol_0]. nonpolar amino acid transporting ATPase (EC 3.6.3.22), encoded by ((kb|g.2127.peg.373)) or ((kb|g.2127.peg.1382)) or ((kb|g.2127.peg.962)) or ((kb|g.2127.peg.183)) or ((kb|g.2127.peg.591 or kb|g.2127.peg.763)).
- H2O [cytosol_0] + ATP [cytosol_0] + BIOT [extracellular_0] → ADP [cytosol_0] + Phosphate [cytosol_0] + H+ [cytosol_0] + BIOT [cytosol_0]. Biotin ABC transporter, encoded by kb|g.2127.peg.3704.
- H+ [extracellular_0] + K+ [cytosol_0] ⇌ H+ [cytosol_0] + K+ [extracellular_0]. potassium transport out via proton antiport (EC 2.A.37.-.-), encoded by ((kb|g.2127.peg.1111)) or ((kb|g.2127.peg.1015)).
- H2O [cytosol_0] + ATP [cytosol_0] + Mn2+ [extracellular_0] → ADP [cytosol_0] + Phosphate [cytosol_0] + Mn2+ [cytosol_0] + H+ [cytosol_0]. ABC type manganese permease complex (EC 3.6.3.35, 3.A.1.15.-, 7.2.2.c), encoded by kb|g.2127.peg.2238.
- O2 [extracellular_0] ⇌ O2 [cytosol_0]. O2 transport via diffusion, encoded by unknown gene.
- H2O [cytosol_0] + ATP [cytosol_0] + gly-glu-L [extracellular_0] → ADP [cytosol_0] + Phosphate [cytosol_0] + H+ [cytosol_0] + gly-glu-L [cytosol_0]. Dipeptide transport via ABC system (gly-glu), encoded by ((kb|g.2127.peg.3030 or kb|g.2127.peg.3691)) or ((kb|g.2127.peg.192 or kb|g.2127.peg.1949)).
- H2O [cytosol_0] + ATP [cytosol_0] + methanesulfonate [extracellular_0] → ADP [cytosol_0] + Phosphate [cytosol_0] + H+ [cytosol_0] + methanesulfonate [cytosol_0]. methanesulfonate transport via ABC system, encoded by kb|g.2127.peg.1245.
- H2O [cytosol_0] + ATP [cytosol_0] + Ala-Gln [extracellular_0] → ADP [cytosol_0] + Phosphate [cytosol_0] + H+ [cytosol_0] + Ala-Gln [cytosol_0]. oligopeptide transporting ATPase (EC 3.6.3.23, 3.A.1.5.-), encoded by ((kb|g.2127.peg.3030 or kb|g.2127.peg.3691)) or ((kb|g.2127.peg.1949 or kb|g.2127.peg.192)).
- H2O [cytosol_0] + ATP [cytosol_0] + met-L-ala-L [extracellular_0] → ADP [cytosol_0] + Phosphate [cytosol_0] + H+ [cytosol_0] + met-L-ala-L [cytosol_0]. Dipeptide transport via ABC system (met-ala) (EC 3.A.1.5.-), encoded by ((kb|g.2127.peg.3030 or kb|g.2127.peg.3691)) or ((kb|g.2127.peg.192 or kb|g.2127.peg.1949)).
- H2O [cytosol_0] + ATP [cytosol_0] + L-Valine [extracellular_0] → ADP [cytosol_0] + Phosphate [cytosol_0] + H+ [cytosol_0] + L-Valine [cytosol_0]. nonpolar amino acid transporting ATPase (EC 3.6.3.22), encoded by ((kb|g.2127.peg.373)) or ((kb|g.2127.peg.1382)) or ((kb|g.2127.peg.962)) or ((kb|g.2127.peg.183)) or ((kb|g.2127.peg.591 or kb|g.2127.peg.763)).
- H2O [cytosol_0] + ATP [cytosol_0] + gly-asn-L [extracellular_0] → ADP [cytosol_0] + Phosphate [cytosol_0] + H+ [cytosol_0] + gly-asn-L [cytosol_0]. Dipeptide transport via ABC system (gly-asn) (EC 3.A.1.5.-), encoded by ((kb|g.2127.peg.3030 or kb|g.2127.peg.3691)) or ((kb|g.2127.peg.192 or kb|g.2127.peg.1949)).
- K+ [extracellular_0] ⇌ K+ [cytosol_0]. Potassium uptake (EC 1.A.1.-.-), encoded by kb|g.2127.peg.1749.
- H2O [cytosol_0] + ATP [cytosol_0] + Ala-His [extracellular_0] → ADP [cytosol_0] + Phosphate [cytosol_0] + H+ [cytosol_0] + Ala-His [cytosol_0]. oligopeptide transporting ATPase (EC 3.6.3.23, 3.A.1.5.-), encoded by ((kb|g.2127.peg.3030 or kb|g.2127.peg.3691)) or ((kb|g.2127.peg.192 or kb|g.2127.peg.1949)).
- CO2 [extracellular_0] ⇌ CO2 [cytosol_0]. CO2 transporter via diffusion, encoded by unknown gene.
- dATP [extracellular_0] → dATP [cytosol_0]. Dinucleoside transport (dATP), encoded by unknown gene.
- Adenosine [extracellular_0] + H+ [extracellular_0] → Adenosine [cytosol_0] + H+ [cytosol_0]. ADNt2r, encoded by unknown gene.
- H+ [extracellular_0] + Riboflavin [extracellular_0] → Riboflavin [cytosol_0] + H+ [cytosol_0]. riboflavin transport in via proton symport, encoded by unknown gene.
- Myristic acid [extracellular_0] + H+ [extracellular_0] → H+ [cytosol_0] + Myristic acid [cytosol_0]. Tetradecanoate transport via proton symport, encoded by unknown gene.
- Thiamine phosphate [extracellular_0] + H+ [extracellular_0] → Thiamine phosphate [cytosol_0] + H+ [cytosol_0]. Trimetaphosphate transport in via proton symport, encoded by unknown gene.
- H+ [extracellular_0] + Folate [extracellular_0] → Folate [cytosol_0] + H+ [cytosol_0]. folate transport via proton simport, encoded by unknown gene.
- dGTP [extracellular_0] → dGTP [cytosol_0]. Dinucleoside transport (dGTP), encoded by unknown gene.
- H2O [cytosol_0] + ATP [cytosol_0] + Spermidine [extracellular_0] → Phosphate [cytosol_0] + ADP [cytosol_0] + H+ [cytosol_0] + Spermidine [cytosol_0]. spermidine transport via ABC system (EC 3.6.3.31), encoded by unknown gene.
- H+ [extracellular_0] + 4-Hydroxybenzoate [extracellular_0] → 4-Hydroxybenzoate [cytosol_0] + H+ [cytosol_0]. 4-Hydroxybenzoate transport via proton symport, encoded by unknown gene.
- H+ [extracellular_0] + ocdca [extracellular_0] → H+ [cytosol_0] + ocdca [cytosol_0]. Octadecanoate transport via proton symport, encoded by unknown gene.
- H2O [cytosol_0] + meso-2,6-Diaminopimelate [extracellular_0] + ATP [cytosol_0] → Phosphate [cytosol_0] + ADP [cytosol_0] + H+ [cytosol_0] + meso-2,6-Diaminopimelate [cytosol_0]. M-diaminopimelic acid ABC transport (EC 7.4.2.-), encoded by unknown gene.
- H2O [cytosol_0] + ATP [cytosol_0] + Cu2+ [extracellular_0] → ADP [cytosol_0] + Phosphate [cytosol_0] + Cu2+ [cytosol_0] + H+ [cytosol_0]. Copper transport via ABC system, encoded by kb|g.2127.peg.361.
- H2O [cytosol_0] + ATP [cytosol_0] + Cu2+ [cytosol_0] → ADP [cytosol_0] + Phosphate [cytosol_0] + Cu2+ [extracellular_0] + H+ [cytosol_0]. Copper transporting ATPase (EC 3.6.3.-, 3.6.3.4, 3.A.3.-.-), encoded by kb|g.2127.peg.361.
- H2O [cytosol_0] + ATP [cytosol_0] + Zn2+ [extracellular_0] → ADP [cytosol_0] + Phosphate [cytosol_0] + Zn2+ [cytosol_0] + H+ [cytosol_0]. zinc transport via ABC system (EC 3.A.1.15.-, 7.2.2.s), encoded by kb|g.2127.peg.2798 or kb|g.2127.peg.293.
- Zn2+ [cytosol_0] + H+ [extracellular_0] + K+ [extracellular_0] ⇌ Zn2+ [extracellular_0] + H+ [cytosol_0] + K+ [cytosol_0]. ZN2t4, encoded by kb|g.2127.peg.814.
- NADH [cytosol_0] + 3 H+ [cytosol_0] + Menaquinone 8 [cytosol_0] → NAD [cytosol_0] + 2 H+ [extracellular_0] + Menaquinol 8 [cytosol_0]. NADH dehydrogenase (menaquinone-8 & 2 protons) (EC 1.6.5.3), encoded by (kb|g.2127.peg.230 or kb|g.2127.peg.534) and (kb|g.2127.peg.2015).
- 0.5 O2 [cytosol_0] + 2 H+ [cytosol_0] + Menaquinol 8 [cytosol_0] → H2O [cytosol_0] + 2 H+ [extracellular_0] + Menaquinone 8 [cytosol_0]. cytochrome oxidase bd (menaquinol-8: 2 protons), encoded by ((kb|g.2127.peg.1470)) or ((kb|g.2127.peg.1327)) or ((kb|g.2127.peg.2097)).
- 2 H+ [cytosol_0] + H2 [cytosol_0] + Menaquinone 8 [cytosol_0] → 2 H+ [extracellular_0] + Menaquinol 8 [cytosol_0]. Hydrogenase (menaquinone8: 2 protons) (EC 1.18.99.1), encoded by (kb|g.2127.peg.2779) and (kb|g.2127.peg.2917).
- H2O [cytosol_0] + ATP [cytosol_0] + Mg [extracellular_0] → ADP [cytosol_0] + Phosphate [cytosol_0] + H+ [cytosol_0] + Mg [cytosol_0]. Mg2 importing ATPase (EC 3.6.3.2, 7.2.2.m), encoded by unknown gene.
- Mg [cytosol_0] ⇌ Mg [extracellular_0]. magnesium transport in/out via permease (no H+) (EC 1.A.35.-.-), encoded by kb|g.2127.peg.2732.

Genes: kb|g.2127.peg.2779, kb|g.2127.peg.2917, kb|g.2127.peg.1470, kb|g.2127.peg.361, kb|g.2127.peg.3030, kb|g.2127.peg.3691, kb|g.2127.peg.192, kb|g.2127.peg.1949, kb|g.2127.peg.2784, kb|g.2127.peg.601, kb|g.2127.peg.3709, kb|g.2127.peg.1635, kb|g.2127.peg.798, kb|g.2127.peg.812, kb|g.2127.peg.929, kb|g.2127.peg.373, kb|g.2127.peg.1382, kb|g.2127.peg.962, kb|g.2127.peg.183, kb|g.2127.peg.591, kb|g.2127.peg.763, kb|g.2127.peg.2108, kb|g.2127.peg.1245, kb|g.2127.peg.1042, kb|g.2127.peg.1173, kb|g.2127.peg.2655, kb|g.2127.peg.1171, kb|g.2127.peg.526, kb|g.2127.peg.1474, kb|g.2127.peg.1327, kb|g.2127.peg.2097, kb|g.2127.peg.2798, kb|g.2127.peg.293, kb|g.2127.peg.230, kb|g.2127.peg.534, kb|g.2127.peg.2015, kb|g.2127.peg.1727, kb|g.2127.peg.3454, kb|g.2127.peg.1259, kb|g.2127.peg.890, kb|g.2127.peg.369, kb|g.2127.peg.609, kb|g.2127.peg.2046, kb|g.2127.peg.814, kb|g.2127.peg.2196, kb|g.2127.peg.2780, kb|g.2127.peg.2043, kb|g.2127.peg.1289, kb|g.2127.peg.2090, kb|g.2127.peg.2311, kb|g.2127.peg.559, kb|g.2127.peg.2512, kb|g.2127.peg.2732, kb|g.2127.peg.2155, kb|g.2127.peg.1392, kb|g.2127.peg.2719, kb|g.2127.peg.3601, kb|g.2127.peg.2626, kb|g.2127.peg.2516, kb|g.2127.peg.3751, kb|g.2127.peg.2428, kb|g.2127.peg.2510, kb|g.2127.peg.3712, kb|g.2127.peg.2642, kb|g.2127.peg.2751, kb|g.2127.peg.1976, kb|g.2127.peg.3704, kb|g.2127.peg.1111, kb|g.2127.peg.1015, kb|g.2127.peg.2238, kb|g.2127.peg.1749

Subsystem: Transport